397_or_mb1_mdr_rdr_dp_mb2_lib_bz_fix (JorgeAEP/JorgeEspejel_MasterThesis): Nucleotides
Organism: an organism or community that the file does not name
3 reactions and 5 genes.
The model file names no subsystems; reactions are grouped by the subsystem or pathway that their identifiers have in BiGG, VMH, KEGG or MetaCyc, so a group may be only a fragment of its pathway.

- ADPglucose + H2O → AMP + D-Glucose 1-phosphate + 2 H+ in the cytosol. ADPglucose diphosphatase (EC 3.6.1.13, 3.6.1.21, 3.6.1.9), encoded by NHOLFE_04650.
- DUDP + H2O → DUMP + H+ + Phosphate in the cytosol. Nucleoside-diphosphatase (dUDP) (EC 3.6.1.23), encoded by NHOLFE_00942.
- ATP + H+ + Sulfate → Adenosine 5'-phosphosulfate + Diphosphate in the cytosol. Sulfate adenylyltransferase (EC 2.7.7.4), encoded by NHOLFE_00410 or (NHOLFE_06034 and NHOLFE_06035).

Genes: NHOLFE_04650, NHOLFE_00942, NHOLFE_00410, NHOLFE_06034, NHOLFE_06035